The Consensus Genome-Scale Metabolic Model of Yeast (hongzhonglu/digital_cell_course): Transport [m, mm]
Organism: Saccharomyces cerevisiae S288C
5 reactions and 1 gene.

reaction | equation | compartment | EC | gene rule | PMID
H+ transport, mitochondrion-mitochondrial membrane | H+ [mitochondrion] <-> H+ [mitochondrial membrane] | several | - | - | -
glycerol 3-phosphate transport, mitochondrion-mitochondrial membrane | glycerol 3-phosphate [mitochondrion] <-> glycerol 3-phosphate [mitochondrial membrane] | several | - | - | -
CMP transport, mitochondrion-mitochondrial membrane | CMP [mitochondrion] <-> CMP [mitochondrial membrane] | several | - | RIM2 | -
CTP transport, mitochondrion-mitochondrial membrane | CTP [mitochondrion] <-> CTP [mitochondrial membrane] | several | - | RIM2 | -
diphosphate transport, mitochondrion-mitochondrial membrane | diphosphate [mitochondrion] <-> diphosphate [mitochondrial membrane] | several | - | - | -